Pathway: Methane metabolism - Porphyrobacter sp. HT-58-2
KEGG pathway phz00680
Organism: Porphyrobacter sp. HT-58-2 (Prokaryotes > Bacteria > Alphaproteobacteria > Porphyrobacter)
Genes are placed on KEGG's reference pathway by orthology. The organism may not use every step.
Class: Metabolism > Energy metabolism

Methane is metabolized principally by methanotrophs and methanogens in the global carbon cycle. Methanotrophs consume methane as the only source of carbon, while methanogens produce methane as a metabolic byproduct. Methylotrophs, which are microorganisms that can obtain energy for growth by oxidizing one-carbon compounds, such as methanol and methane, are situated between methanotrophs and methanogens. Methanogens can obtain energy for growth by converting a limited number of substrates to methane under anaerobic conditions. Three types of methanogenic pathways are known: CO2 to methane, methanol to methane, and acetate to methane. Methanogens use 2-mercaptoethanesulfonate (CoM; coenzyme M) as the terminal methyl carrier in methanogenesis and have four enzymes for CoM biosynthesis. Coenzyme B-Coenzyme M heterodisulfide reductase (Hdr), requiring for the final reaction steps of methanogenic pathway, is divided into two types: cytoplasmic HdrABC in most methanogens and membrane-bound HdrED in Methanosarcina species. In methanotrophs and methyltrophs methane is oxidized to form formaldehyde, which is at the diverging point for further oxidation to CO2 for energy source and assimilation for biosynthesis. There are three pathways that convert formaldehyde to C2 or C3 compounds: serine pathway, ribulose monophosphate pathway, and xylulose monophosphate pathway. The first two pathways are found in prokaryotes and the third is found in yeast. As a special case of methylotrophs, various amines can be used as carbon sources in trimethylamine metabolism.

Serine biosynthesis, glycerate-3P => serine (module M00020, complete in this genome)
1) 3-Phospho-D-glycerate => 3-Phosphonooxypyruvate. 3-Phospho-D-glycerate + NAD+ <=> 3-Phosphonooxypyruvate + NADH + H+ (R01513, EC 1.1.1.95). Catalysed by D-3-phosphoglycerate dehydrogenase / 2-oxoglutarate reductase: CHX26_07250.
2) 3-Phosphonooxypyruvate => O-Phospho-L-serine. O-Phospho-L-serine + 2-Oxoglutarate <=> 3-Phosphonooxypyruvate + L-Glutamate (R04173, EC 2.6.1.52). Catalysed by phosphoserine aminotransferase: CHX26_07245.
3) O-Phospho-L-serine => L-Serine. O-Phospho-L-serine + H2O <=> L-Serine + Orthophosphate (R00582, EC 3.1.3.3). Catalysed by phosphoserine phosphatase: serB (CHX26_10475).

Formaldehyde assimilation, serine pathway (module M00346, partly present)
1) Glycine => L-Serine. 5,10-Methylenetetrahydrofolate + Glycine + H2O <=> Tetrahydrofolate + L-Serine (R00945, EC 2.1.2.1). Catalysed by glycine hydroxymethyltransferase: glyA (CHX26_10585).
2) L-Serine => Hydroxypyruvate. Reaction R00588. No gene is listed for this step.
3) Hydroxypyruvate => D-Glycerate. Reaction R01388. No gene is listed for this step.
4) D-Glycerate => 2-Phospho-D-glycerate. D-Glycerate + ATP <=> 2-Phospho-D-glycerate + ADP (R08572, EC 2.7.1.165). Catalysed by glycerate 2-kinase: CHX26_04685.
5) 2-Phospho-D-glycerate <=> Phosphoenolpyruvate. 2-Phospho-D-glycerate <=> Phosphoenolpyruvate + H2O (R00658, EC 4.2.1.11). Catalysed by enolase 1/2/3: CHX26_10660.
6) Phosphoenolpyruvate => Oxaloacetate. Orthophosphate + Oxaloacetate <=> H2O + Phosphoenolpyruvate + CO2 (R00345, EC 4.1.1.31). Catalysed by phosphoenolpyruvate carboxylase: CHX26_06585.
7) Oxaloacetate => (S)-Malate. (S)-Malate + NAD+ <=> Oxaloacetate + NADH + H+ (R00342, EC 1.1.1.37). Catalysed by malate dehydrogenase: mdh (CHX26_12485).
8) (S)-Malate => L-Malyl-CoA. Reaction R01256. No gene is listed for this step.
9) L-Malyl-CoA => Glyoxylate. Reaction R00473. No gene is listed for this step.
10) Glyoxylate => Glycine. Reaction R00588. No gene is listed for this step.

Further reactions
Acetate <=> Acetyl-CoA. ATP + Acetate + CoA <=> AMP + Diphosphate + Acetyl-CoA (R00235, EC 6.2.1.1). Catalysed by acetyl-CoA synthetase: acs (CHX26_06675).
(2R)-3-Sulfolactate => 3-Sulfopyruvate. (2R)-3-Sulfolactate + NAD+ <=> 3-Sulfopyruvate + NADH + H+ (R07136, EC 1.1.1.37). Catalysed by malate dehydrogenase: mdh.
Glycerone phosphate <=> D-Fructose 1,6-bisphosphate. D-Fructose 1,6-bisphosphate <=> Glycerone phosphate + D-Glyceraldehyde 3-phosphate (R01068, EC 4.1.2.13). Catalysed by fructose-bisphosphate aldolase, class I: CHX26_10235.
D-Fructose 1,6-bisphosphate => D-Fructose 6-phosphate. D-Fructose 1,6-bisphosphate + H2O <=> D-Fructose 6-phosphate + Orthophosphate (R00762, EC 3.1.3.11). Catalysed by fructose-1,6-bisphosphatase II / sedoheptulose-1,7-bisphosphatase: glpX (CHX26_00820).
L-Serine => 5,10-Methylenetetrahydromethanopterin. L-Serine + 5,6,7,8-Tetrahydromethanopterin <=> 5,10-Methylenetetrahydromethanopterin + Glycine + H2O (R09099, EC 2.1.2.1). Catalysed by glycine hydroxymethyltransferase: glyA.
2-Phospho-D-glycerate <=> 3-Phospho-D-glycerate (R01518, EC 5.4.2.11). Catalysed by 2,3-bisphosphoglycerate-dependent phosphoglycerate mutase: gpmA (CHX26_01995).
S-(Hydroxymethyl)glutathione => S-Formylglutathione. S-(Hydroxymethyl)glutathione + NAD+ <=> S-Formylglutathione + NADH + H+ (R06983, EC 1.1.1.284). Catalysed by S-(hydroxymethyl)glutathione dehydrogenase / alcohol dehydrogenase: CHX26_03945, CHX26_05710.

Compounds on the reference map, across all species
CO2; Pyruvate; Acetyl-CoA; Acetate; Oxaloacetate; Glycine; Glyoxylate; Formate; L-Serine; Formaldehyde; Phosphoenolpyruvate; L-Tyrosine; D-Fructose 6-phosphate; Tetrahydrofolate; Glycerone phosphate; D-Glyceraldehyde 3-phosphate; Methanol; 5,10-Methylenetetrahydrofolate; (S)-Malate; Hydroxypyruvate; Glycerone; 3-Phospho-D-glycerate; D-Ribulose 5-phosphate; Methylamine; Acetyl phosphate; D-Xylulose 5-phosphate; CO; D-Glycerate; 2-Oxoadipate; D-Fructose 1,6-bisphosphate; Tyramine; Dimethylamine; Trimethylamine; Sulfoacetaldehyde; 2-Phospho-D-glycerate; Methanofuran; Coenzyme F420; Formylmethanofuran; O-Phospho-L-serine; S-Formylglutathione; N-Methyl-L-glutamate; Reduced coenzyme F420; Trimethylamine N-oxide; 5,6,7,8-Tetrahydromethanopterin; 5-Formyl-5,6,7,8-tetrahydromethanopterin; Methane; 3-Phosphonooxypyruvate; Coenzyme M; 2-(Methylthio)ethanesulfonate; 5,10-Methenyltetrahydromethanopterin; L-Malyl-CoA; 5,10-Methylenetetrahydromethanopterin; 5-Methyl-5,6,7,8-tetrahydromethanopterin; Coenzyme B; 5-Amino-6-(1-D-ribitylamino)uracil; Coenzyme M 7-mercaptoheptanoylthreonine-phosphate heterodisulfide; 3-Sulfopyruvate; D-arabino-Hex-3-ulose 6-phosphate; (2R)-O-Phospho-3-sulfolactate; (2R)-3-Sulfolactate; S-(Hydroxymethyl)glutathione; (R)-(Homo)2-citrate; 2-Oxopimelate; 2-Oxosuberate; 7-Oxoheptanoic acid; 7-Mercaptoheptanoic acid; 7-Mercaptoheptanoylthreonine; (-)-threo-Iso(homo)2-citrate; (R)-(Homo)3-citrate; (-)-threo-Iso(homo)3-citrate; 5-Methyl-H4SPT; Tetrahydrosarcinapterin; Coenzyme F420-3; Coenzyme F420-1; Coenzyme F420-0; 7,8-Didemethyl-8-hydroxy-5-deazariboflavin; (2S)-Lactyl-2-diphospho-5'-guanosine; (2S)-2-Phospholactate; cis-(Homo)2-aconitate; cis-(Homo)3-aconitate; gamma-Glutamyltyramine; (5-Formylfuran-3-yl)methyl phosphate; [5-(Aminomethyl)furan-3-yl]methyl phosphate; [5-(Aminomethyl)furan-3-yl]methyl diphosphate; (4-{4-[2-(gamma-L-Glutamylamino)ethyl]phenoxymethyl}furan-2-yl)methanamine; 5-Amino-5-(4-hydroxybenzyl)-6-(D-ribitylimino)-5,6-dihydrouracil; Dehydro coenzyme F420-0; Enolpyruvoyl-2-diphospho-5'-guanosine

Modules complete in this genome
Serine biosynthesis, glycerate-3P => serine (M00020)

Related pathways
Glycolysis / Gluconeogenesis; Pentose phosphate pathway; Glycine, serine and threonine metabolism; Lysine biosynthesis; Glyoxylate and dicarboxylate metabolism; Other carbon fixation pathways; Riboflavin metabolism; Folate biosynthesis; Nitrogen metabolism; Sulfur metabolism
